output_orthofinder_from_HS (PaulineGHG/aucomana): chitin degradation I (archaea)
Organism: an organism or community that the file does not name
3 reactions and 3 genes.

reaction | equation | compartment | EC | gene rule | PMID
bifunctional chitinase/lysozyme | chitin + H2O => 2 a chitodextrin | cytosol | - | LF82_0302 | -
bifunctional chitinase/lysozyme | a chitodextrin + H2O => N,N'-diacetylchitobiose | cytosol | - | LF82_0302 | -
glucosamine-6-phosphate isomerase | α-D-glucosamine 6-phosphate + H2O <=> β-D-fructofuranose 6-phosphate + ammonium | cytosol | - | (LF82_1440) or (LF82_3382) | -